Model Exported from COBRA Toolbox (emilpaulitz/PCM): Fructose and mannose metabolism
Organism: an organism or community that the file does not name
13 reactions and 5 genes.

1. ATP:D-fructose-6-phosphate 1-phosphotransferase (R00756_EXP_1), EC 2.7.1.11
   Adenosine 5-triphosphate + H+, proton + D-Fructose 6-phosphate + 0.226403 prot_G00477 => Adenosine 5-diphosphate + Fructose 1,6-bisphosphate  (chloroplast)
   Genes: ATSus_1_2G22100

2. ATP:D-fructose-6-phosphate 1-phosphotransferase (R00756_EXP_2), EC 2.7.1.11
   Adenosine 5-triphosphate + H+, proton + D-Fructose 6-phosphate + 0.226306 prot_G01508 => Adenosine 5-diphosphate + Fructose 1,6-bisphosphate  (chloroplast)
   Genes: ATSus_1_5G60180

3. ATP:D-fructose 6-phosphotransferase (R00760), EC 2.7.1.1, 2.7.1.4
   Adenosine 5-triphosphate + H+, proton + D-Fructose + 0.00129479 prot_Q9C524 => Adenosine 5-diphosphate + D-Fructose 6-phosphate  (chloroplast)
   Genes: At1g66430

4. D-mannose-6-phosphate aldose-ketose-isomerase (reversible) (R00772_REV), EC 5.3.1.8
   D-Fructose 6-phosphate + 0.447505 prot_standard => 2 H+, proton + D-Mannose 6-phosphate  (chloroplast)
   Note: Evidence and GPR from Uniprot or BRENDA

5. D-mannose-6-phosphate aldose-ketose-isomerase (R00772), EC 5.3.1.8
   2 H+, proton + D-Mannose 6-phosphate + 0.447505 prot_standard => D-Fructose 6-phosphate  (chloroplast)
   Note: Evidence and GPR from Uniprot or BRENDA

6. GDP:D-mannose-1-phosphate guanylyltransferase (R00883), EC 2.7.7.22
   H+, proton + D-Mannose 1-phosphate + Guanosine diphosphate + 0.447505 prot_standard => Orthophosphate + GDP-mannose  (chloroplast)
   Note: Evidence and GPR from Uniprot or BRENDA

7. GDP-alpha-D-mannose 4,6-hydro-lyase (GDP-4-dehydro-alpha-D-rhamnose-forming); (R00888), EC 4.2.1.47
   GDP-mannose + 1.28653 prot_Q9SNY3 => H2O, water + GDP-4-dehydro-6-deoxy-D-mannose  (chloroplast)
   Genes: At5g66280
   Note: Evidence and GPR from Uniprot or BRENDA

8. GDP-L-fucose:NADP+ 4-oxidoreductase (3,5-epimerizing) (R05692), EC 1.1.1.271
   NADPH + H+, proton + GDP-4-dehydro-6-deoxy-D-mannose + 0.447505 prot_standard => NADP+ + GDP-L-fucose  (chloroplast)
   Note: Imported from aragem model, gpr from Uniprot

9. GTP:alpha-D-mannose-1-phosphate guanylyltransferase (R00885), EC 2.7.7.13
   H+, proton + D-Mannose 1-phosphate + Guanosine triphosphate + 0.447505 prot_standard => Diphosphate, Pyrophosphate + GDP-mannose  (chloroplast)
   Note: Imported from aragem model, gpr from Uniprot

10. D-mannose 6-phosphate 1,6-phosphomutase (R01818), EC 5.4.2.8
   2 H+, proton + D-Mannose 6-phosphate + 0.447505 prot_standard => D-Mannose 1-phosphate  (chloroplast)
   Note: Evidence and GPR from Uniprot or BRENDA

11. D-mannose 6-phosphate 1,6-phosphomutase (reversible) (R01818_REV), EC 5.4.2.8
   D-Mannose 1-phosphate + 0.447505 prot_standard => 2 H+, proton + D-Mannose 6-phosphate  (chloroplast)
   Note: Evidence and GPR from Uniprot or BRENDA

12. D-glyceraldehyde-3-phosphate aldose-ketose-isomerase (R01015), EC 5.3.1.1
   Glyceraldehyde 3-phosphate + 0.00227585 prot_G00655 => glycerone phosphate  (chloroplast)
   Genes: ATSus_1_2G20970

13. D-glyceraldehyde-3-phosphate aldose-ketose-isomerase (reversible) (R01015_REV), EC 5.3.1.1
   glycerone phosphate + 0.00710571 prot_G00655 => Glyceraldehyde 3-phosphate  (chloroplast)
   Genes: ATSus_1_2G20970

Genes: ATSus_1_2G22100, ATSus_1_5G60180, At1g66430, At5g66280, ATSus_1_2G20970